Degradation of aromatic compounds - Geomonas diazotrophica
KEGG pathway gnt01220
Organism: Geomonas diazotrophica (Prokaryotes > Bacteria > Thermodesulfobacteriota > Geomonas)
Derived from the reference map by orthology, which does not show that the pathway is active here.
Class: Pathway map

Microorganisms are known to be capable of degrading diverse chemical substances including man-made chemicals in the environment that are mostly aromatic compounds. This diagram illustrates combination patterns of reaction modules for biodegradation of aromatic compounds, consisting of three main types of ring dihydroxylation modules, followed by meta- or ortho-cleavage modules, together with an optional preprocessing module for converting methyl group to carboxyl group on the aromatic ring.

Reactions:
- 2-Hydroxymuconate <=> gamma-Oxalocrotonate (R03966, EC 5.3.2.6). Catalysed by 4-oxalocrotonate tautomerase: KP003_08595, KP003_09540.
- 2-Hydroxy-5-methyl-cis,cis-muconate <=> 2-Oxo-5-methyl-cis-muconate (R05389, EC 5.3.2.6). Catalysed by 4-oxalocrotonate tautomerase: KP003_08595, KP003_09540.
- 2-Carboxy-2,5-dihydro-5-oxofuran-2-acetate => 2-Oxo-2,3-dihydrofuran-5-acetate. 2-Carboxy-2,5-dihydro-5-oxofuran-2-acetate <=> 2-Oxo-2,3-dihydrofuran-5-acetate + CO2 (R03470, EC 4.1.1.44). Catalysed by 4-carboxymuconolactone decarboxylase: KP003_00845.
- Phenol => 4-Hydroxybenzoate. 4-Hydroxybenzoate <=> Phenol + CO2 (R01238, EC 4.1.1.61). Catalysed by flavin prenyltransferase: KP003_21015.
- 1-Hydroxymethylnaphthalene => 1-Naphthaldehyde. 1-Hydroxymethylnaphthalene + NAD+ <=> 1-Naphthaldehyde + NADH + H+ (R06917, EC 1.1.1.1). Catalysed by alcohol dehydrogenase: KP003_12840.
- (2-Naphthyl)methanol => 2-Naphthaldehyde. (2-Naphthyl)methanol + NAD+ <=> 2-Naphthaldehyde + NADH + H+ (R06927, EC 1.1.1.1). Catalysed by alcohol dehydrogenase: KP003_12840.
